Vibrio vulnificus YJ016 SEED model (ModelSEED/ProjectNotebooks): Exchange and demand reactions
Organism: Vibrio vulnificus YJ016
110 reactions.

Boundary reactions, extracellular, both ways: (CH3)3N; L-Methionine S-oxide; Phenylpropanoate; Urea; Uridine; Thiamin; Deoxyinosine; Na+; met-L-ala-L; L-Isoleucine; L-Tyrosine; Thymidine; Maltose; Deoxycytidine; Choline; Vitamin B12r; Ca2+; H2O; ala-L-glu-L; D-Glucose; Deoxyuridine; D-mannose-6-phosphate; gly-asp-L; (CH3)3NO; L-Fucose 1-phosphate; Gly-Cys; Fumarate; D-glucose-6-phosphate; Myristic acid; gly-pro-L; L-Lactate; L-Methionine; Sulfate; Succinate; D-Fructose; Cytidine; Thyminose; L-Glutamate; Amylotriose; Gly-Phe; D-Ribose; Uracil; Vitamin B12; Galactose; Ornithine; L-Valine; Melibiose; Gly-Tyr; Phosphate; Glycerol; NH3; L-Tryptophan; XAN; L-Lysine; D-Methionine; Cytosine; Fe2+; Mn2+; Gly-Met; Mg; ala-L-Thr-L; L-Serine; ocdca; D-Mannitol; H+; Zn2+; Gly-Leu; Co2+; Gly-Gln; Deoxyadenosine; L-Leucine; L-Proline; Ala-Leu; Nicotinamide ribonucleotide; O2; Glycine; Palmitate; Cu2+; Cd2+; L-Arginine; Cadaverine; Molybdate; Hg2+; Cbl; CO2; L-alanylglycine; K+; L-methionine R-oxide; Ala-His; Glycerol-3-phosphate; Spermidine; BET; Cl-; ala-L-asp-L; CELB; Adenosine; gly-glu-L; TRHL; Maltohexaose; Deoxyguanosine; Formate; gly-asn-L; N-Acetyl-D-glucosamine; fe3; Putrescine; Inosine; Pb; Cys-Gly; Ala-Gln.
Boundary reactions, cytosol, both ways: Biomass.